bin_009 (David-Lee86/min-com-choc): benzoyl-CoA biosynthesis
Organism: an organism or community that the file does not name
3 reactions and 2 genes.

1. RXN-2002
   trans-cinnamoyl-CoA + H2O -> (S)-3-hydroxy-3-phenylpropanoyl-CoA  (cytosol)
   Genes: (bin_009_contig22_28691_29092_-) or (bin_009_contig22_28069_28566_-)

2. R244-RXN
   (S)-3-hydroxy-3-phenylpropanoyl-CoA + NAD+ -> 3-oxo-3-phenylpropanoyl-CoA + NADH + H+  (cytosol)

3. rxn03796
   3-oxo-3-phenylpropanoyl-CoA + CoA -> benzoyl-CoA + acetyl-CoA  (cytosol)

Genes: bin_009_contig22_28691_29092_-, bin_009_contig22_28069_28566_-